One subsystem of Path2Models BMID000000140273, a genome-scale metabolic model of Bacillus amyloliquefaciens TA208: 19 reactions and 21 genes.
The model assigns no subsystems; reactions are grouped by the KEGG pathway of their KEGG reaction, so a group may be only a fragment of its pathway. Arrows are two-way because the pipeline did not curate directions.

1. pyruvate:pyruvate acetaldehydetransferase (decarboxylating), EC 2.2.1.6, 4.1.3.18
   H(+) + 2 pyruvate <-> CO(2) + 2-acetyllactate  (intracellular)
   Genes: BAMTA208_13895 or BAMTA208_13900 or BAMTA208_18240

2. 2,3-Dihydroxy-3-methylbutanoate:NADP+ oxidoreductase (isomerizing), EC 1.1.1.86
   H(+) + 2-acetyllactate + NADPH <-> NADP(+) + 2,3-dihydroxy-3-methylbutanoate  (intracellular)
   Genes: BAMTA208_13890

3. 2,3-Dihydroxy-3-methylbutanoate hydro-lyase, EC 4.2.1.9
   2,3-dihydroxy-3-methylbutanoate <-> H2O + 3-methyl-2-oxobutanoate  (intracellular)
   Genes: BAMTA208_07065

4. L-Valine:2-oxoglutarate aminotransferase, EC 2.6.1.42, 2.6.1.6
   3-methyl-2-oxobutanoate + L-glutamate <-> L-valine zwitterion + 2-oxoglutarate  (intracellular)
   Genes: BAMTA208_01120 or BAMTA208_19500 or BAMTA208_12345

5. 5,10-Methylenetetrahydrofolate:3-methyl-2-oxobutanoate hydroxymethyltransferase, EC 2.1.2.11
   (6R)-5,10-methylenetetrahydrofolate + H2O + 3-methyl-2-oxobutanoate <-> (6S)-5,6,7,8-tetrahydrofolate + 2-dehydropantoate  (intracellular)
   Genes: BAMTA208_05755

6. (R)-Pantoate:NADP+ 2-oxidoreductase, EC 1.1.1.169
   H(+) + NADPH + 2-dehydropantoate <-> NADP(+) + (R)-pantoate  (intracellular)
   Genes: BAMTA208_09595 or BAMTA208_09930 or BAMTA208_11220

7. (R)-Pantoate:beta-alanine ligase (AMP-forming), EC 6.3.2.1
   H(+) + diphosphate(3-) + AMP + (R)-pantothenate <-> beta-alanine zwitterion + ATP + (R)-pantoate  (intracellular)
   Genes: BAMTA208_05760

8. L-aspartate 1-carboxy-lyase (beta-alanine-forming), EC 4.1.1.11, 4.1.1.15
   H(+) + L-aspartate(1-) <-> CO(2) + beta-alanine zwitterion  (intracellular)
   Genes: BAMTA208_05765

9. Pantothenate amidohydrolase, EC 3.5.1.22
   H2O + (R)-pantothenate <-> beta-alanine zwitterion + (R)-pantoate  (intracellular)
   Genes: BAMTA208_05760

10. N-[(R)-4'-Phosphopantothenoyl]-L-cysteine carboxy-lyase, EC 4.1.1.36
   H(+) + N-[(R)-4-phosphonatopantothenoyl]-L-cysteinate <-> CO(2) + D-pantetheine 4'-phosphate  (intracellular)
   Genes: BAMTA208_09295

11. ATP:pantothenate 4'-phosphotransferase, EC 2.7.1.33, 2.7.1.34
   H(+) + D-pantetheine 4'-phosphate + ADP <-> pantetheine + ATP  (intracellular)
   Genes: BAMTA208_00355 or BAMTA208_12170

12. ATP:pantetheine-4'-phosphate adenylyltransferase, EC 2.7.7.3
   H(+) + ATP + D-pantetheine 4'-phosphate <-> diphosphate(3-) + 3'-dephospho-CoA(2-)  (intracellular)
   Genes: BAMTA208_09640

13. ATP:dephospho-CoA 3'-phosphotransferase, EC 2.7.1.24
   H(+) + CoA + ADP <-> ATP + 3'-dephospho-CoA(2-)  (intracellular)
   Genes: BAMTA208_14270

14. Dephospho-CoA nucleotidohydrolase, EC 3.6.1.9
   H2O + 3'-dephospho-CoA(2-) <-> 2 H(+) + AMP + D-pantetheine 4'-phosphate  (intracellular)
   Genes: BAMTA208_09640

15. (R)-4'-Phosphopantothenate:L-cysteine ligase, EC 6.3.2.5
   H(+) + diphosphate(3-) + AMP + N-[(R)-4-phosphonatopantothenoyl]-L-cysteinate <-> ATP + (R)-4'-phosphopantothenate + L-cysteine zwitterion  (intracellular)
   Genes: BAMTA208_09295

16. (R)-4'-Phosphopantothenate:L-cysteine ligase, EC 6.3.2.5
   (R)-4'-phosphopantothenate + L-cysteine zwitterion + CTP(3-) <-> H(+) + diphosphate(3-) + CMP + N-[(R)-4-phosphonatopantothenoyl]-L-cysteinate  (intracellular)
   Genes: BAMTA208_09295

17. ATP:pantothenate 4'-phosphotransferase, EC 2.7.1.33
   H(+) + N-[(R)-4-phosphonatopantothenoyl]-L-cysteinate + ADP <-> ATP + N-[(R)-pantothenoyl]-L-cysteinate  (intracellular)
   Genes: BAMTA208_00355 or BAMTA208_12170

18. ATP:pantothenate 4'-phosphotransferase, EC 2.7.1.33
   H(+) + (R)-4'-phosphopantothenate + ADP <-> ATP + (R)-pantothenate  (intracellular)
   Genes: BAMTA208_00355 or BAMTA208_12170

19. CoA:apo-[acyl-carrier-protein] pantetheinephosphotransferase, EC 2.7.8.-, 2.7.8.7
   CoA + apo-[acyl-carrier protein] <-> adenosine 3',5'-bisphosphate + holo-[acyl-carrier protein]  (intracellular)
   Genes: BAMTA208_02235 or BAMTA208_01605

Subsystem: Pantothenate and CoA biosynthesis